bin37.mdl (vicru93/Community-scale-metabolic-modelling-in-AD): Coenzyme B Biosynthesis
Organism: an organism or community that the file does not name
3 reactions.
The model file names no subsystems; reactions are grouped by the subsystem or pathway that their identifiers have in BiGG, VMH, KEGG or MetaCyc, so a group may be only a fragment of its pathway.

1. alpha-ketosubmerate:CoA ligase (rxn10436_c0)
   Pimeloyl-CoA + Glycerate => 2-oxooctanedioic acid + H2O + Acetyl-CoA  (cytosol)
   MetaNetX MNXR142377

2. alpha-ketosubmerate decarboxylase (rxn10437_c0)
   H+ + 2-oxooctanedioic acid => CO2 + 7-oxoheptanoic acid  (cytosol)
   MetaNetX MNXR95673

3. 7-mercaptoheptanoate synthase (rxn10424_c0)
   7-oxoheptanoic acid + NADH + H+ + L-Cysteine => 7-mercaptoheptanoic acid + NAD + L-Serine  (cytosol)
   MetaNetX MNXR95110